One subsystem of Path2Models BMID000000141911, a genome-scale metabolic model of Acidianus hospitalis (strain W1): 8 reactions and 9 genes.
The model assigns no subsystems; reactions are grouped by the KEGG pathway of their KEGG reaction, so a group may be only a fragment of its pathway. Arrows are two-way because the pipeline did not curate directions.

reaction | equation | compartment | EC | gene rule | PMID
R03898 | H2O + citraconate(2-) ⇌ D-erythro-3-methylmalate(2-) | intracellular | 4.2.1.35 | AHOS_RS10765 [Ahos_2077] or AHOS_RS10770 [Ahos_2078] | -
(2R,3S)-3-methylmalate:NAD+ oxidoreductase | NADH(2-) + CO(2) + 2-oxobutanoate ⇌ D-erythro-3-methylmalate(2-) + NAD(+) | intracellular | 1.1.1.85, 1.1.1.n5 | AHOS_RS04345 [Ahos_0841] | -
(R)-2-Methylmalate hydro-lyase | H2O + citraconate(2-) ⇌ D-citramalate(2-) | intracellular | 4.2.1.35 | AHOS_RS10765 [Ahos_2077] or AHOS_RS10770 [Ahos_2078] | -
pyruvate:pyruvate acetaldehydetransferase (decarboxylating) | H(+) + 2 pyruvate ⇌ CO(2) + 2-acetyllactate | intracellular | 2.2.1.6, 4.1.3.18 | AHOS_RS05995 [Ahos_1164] or AHOS_RS09485 [Ahos_1825] or MetaCyc_GHY6_1200_MONOMER | -
Itaconate:CoA ligase (ADP-forming) | CoA + itaconate(2-) + ATP ⇌ itaconyl-CoA(5-) + ADP + phosphate | intracellular | 6.2.1.5 | AHOS_RS07695 [Ahos_1484] or sucD [Ahos_1485] | -
R05076 | H2O + mesaconyl-C1-CoA ⇌ (2R,3S)-β-methylmalyl-CoA | intracellular | - | - | -
(2S)-2-hydroxy-2-methylbutanedioate pyruvate-lyase (acetate-forming) | pyruvate + acetate ⇌ L-citramalate(2-) | intracellular | 4.1.3.22 | MetaCyc_GHY6_2268_MONOMER | -
(3S)-citramalyl-CoA pyruvate-lyase (acetyl-CoA-forming) | acetyl-CoA(4-) + pyruvate ⇌ (3S)-citramalyl-CoA(5-) | intracellular | 4.1.3.22, 4.1.3.24, 4.1.3.25 | - | -

Subsystem: C5-Branched dibasic acid metabolism